One subsystem of 28091.9 (emmamglass/PATHGENN), a genome-scale metabolic model of Neisseria weaveri: 7 reactions and 12 genes.
The model file names no subsystems; reactions are grouped by the subsystem or pathway that their identifiers have in BiGG, VMH, KEGG or MetaCyc, so a group may be only a fragment of its pathway.
The model names genes by KEGG entries, such as npu:Npun_R3683. These are probably homologs, not this organism's own genes.

1. Caffeoyl-CoA O-methyltransferase, EC 2.1.1.104
   S-Adenosyl-L-methionine + Caffeoyl-CoA <-> S-Adenosyl-homocysteine + Feruloyl-CoA + H+  (cytosol)
   Genes: npu:Npun_R3683

2. 2-phenylacetamide amidohydrolase, EC 3.5.1.4
   2-Phenylacetamide + H2O + H+ <-> PACT + NH3  (cytosol)
   Genes: vei:Veis_0353 or nci:NCTC10296_00205 or lagg:B0E33_10030

3. Phenylalanine Transaminase, EC 2.6.1.1, 2.6.1.5, 2.6.1.57
   L-Glutamate + Phenylpyruvate <-> 2-Oxoglutarate + L-Phenylalanine  (cytosol)
   Genes: nwe:SAMEA3174300_0143 or nwe:SAMEA3174300_0437 or nwe:SAMEA3174300_0035 or pmut:DPM13_18890

4. L-Phenylalanine,Tetrahydrobiopterin:Oxygen Oxidoreductase (4-Hydroxylating), EC 1.14.16.1
   L-Phenylalanine + Tetrahydrobiopterin + O2 -> L-Tyrosine + Dihydrobiopterin + H2O  (cytosol)
   Genes: nwe:SAMEA3174300_1883

5. R09840, EC 3.1.2.-
   Phenylacetyl-CoA + H2O -> 2-phenylacetate + CoA + H+  (cytosol)
   Genes: koc:AB185_21660

6. 2,3-Dehydroadipyl-Coa Hydratase, EC 4.2.1.17
   (3S)-3-Hydroxyadipyl-CoA <-> 5-Carboxy-2-pentenoyl-CoA + H2O  (cytosol)
   Genes: dex:HWD60_13890

7. Phenylpyruvate Dioxygenase, EC 1.13.11.27
   O2 + Phenylpyruvate -> 2-Hydroxyphenylacetate + CO2  (cytosol)
   Genes: nwe:SAMEA3174300_0909

Subsystem: Phenylalanine metabolism